Histidine metabolism in Taylorella equigenitalis ATCC 35865
Subsystem of Path2Models BMID000000142776, a genome-scale metabolic model of Taylorella equigenitalis ATCC 35865. It holds 6 reactions and 5 genes.
The model assigns no subsystems; reactions are grouped by the KEGG pathway of their KEGG reaction, so a group may be only a fragment of its pathway. Arrows are two-way because the pipeline did not curate directions.

1. 4-imidazolone-5-propanoate amidohydrolase, EC 3.5.2.7
   H(+) + H2O + 4-Imidazolone-5-propanoate <=> H(+) + N-formimidoyl-L-glutamate(1-)  (intracellular)
   Genes: KUI_1082
   KEGG R02288

2. N-Formimino-L-glutamate formiminohydrolase, EC 3.5.3.8
   H2O + N-formimidoyl-L-glutamate(1-) <=> formamide + L-glutamate  (intracellular)
   Genes: KUI_1508
   KEGG R02285

3. 5-Formiminotetrahydrofolate:L-glutamate N-formiminotransferase, EC 2.1.2.5, 4.3.1.4
   L-glutamate + 5-formimidoyltetrahydrofolate(2-) <=> N-formimidoyl-L-glutamate(1-) + (6S)-5,6,7,8-tetrahydrofolate  (intracellular)
   Genes: KUI_1508
   KEGG R02287

4. 4,5-Dihydro-4-oxo-5-imidazolepropanoate hydro-lyase, EC 4.2.1.49
   H(+) + 4-Imidazolone-5-propanoate <=> H(+) + H2O + trans-urocanate  (intracellular)
   Genes: KUI_1084
   KEGG R02914

5. L-histidine ammonia-lyase (urocanate-forming), EC 4.3.1.3
   NH4(+) + trans-urocanate <=> L-histidine zwitterion  (intracellular)
   Genes: KUI_1083
   KEGG R01168

6. N-(5'-Phospho-D-ribosylformimino)-5-amino-1- (5''-phospho-D-ribosyl)-4-imidazolecarboxamide ketol-isomerase, EC 5.3.1.16
   1-(5-phospho-D-ribosyl)-5-[(5-phospho-D-ribosylamino)methylideneamino]imidazole-4-carboxamide(4-) <=> 5-[(5-phospho-1-deoxy-D-ribulos-1-ylimino)methylamino]-1-(5-phospho-D-ribosyl)imidazole-4-carboxamide  (intracellular)
   Genes: KUI_1473
   KEGG R04640